One subsystem of halo_keggmodel_40 (Halo-GEM), a genome-scale metabolic model of an organism that the file does not name: 15 reactions and 34 genes.

reaction | equation | compartment | EC | gene rule | PMID
L-aspartate 1-carboxy-lyase (beta-alanine-forming) | L-Aspartate <-> CO2 + beta-Alanine | system | 4.1.1.11, 4.1.1.15 | g2300 or g1819 | -
3-ureidopropanoate amidohydrolase | H2O + 3-Ureidopropionate <-> CO2 + Ammonia + beta-Alanine | system | 3.5.1.6 | g1434 or g1458 or g1479 | -
L-Alanine:3-oxopropanoate aminotransferase | L-Alanine + 3-Oxopropanoate <-> Pyruvate + beta-Alanine | system | 2.6.1.18 | g2840 or g2210 or g1456 | -
beta-alanine:2-oxoglutarate aminotransferase | 2-Oxoglutarate + beta-Alanine <-> L-Glutamate + 3-Oxopropanoate | system | 2.6.1.19, 2.6.1.55 | g1461 or g2668 or g0505 or g2840 or g2210 or g1605 | -
3-Oxopropanoate:NAD+ oxidoreductase (decarboxylating, CoA-acetylating) | NAD+ + CoA + 3-Oxopropanoate <-> NADH + CO2 + Acetyl-CoA + H+ | system | 1.2.1.18, 1.2.1.27 | g1455 or g1505 or g0884 or g0820 | -
3-Oxopropanoate:NADP+ oxidoreductase (decarboxylating, CoA-acetylating) | NADP+ + CoA + 3-Oxopropanoate <-> NADPH + CO2 + Acetyl-CoA + H+ | system | 1.2.1.18 | g1455 or g1505 or g0884 or g0820 | -
(R)-Pantoate:beta-alanine ligase (AMP-forming) | ATP + beta-Alanine + (R)-Pantoate <-> Diphosphate + AMP + Pantothenate | system | 6.3.2.1 | g0037 or g2301 | -
3-aminopropanal:NAD+ oxidoreductase | H2O + NAD+ + 3-Aminopropanal -> NADH + H+ + beta-Alanine | system | 1.2.1.3, 1.2.1.5, 1.2.1.19 | g1006 | -
propanoyl-CoA:electron-transfer flavoprotein 2,3-oxidoreductase | FAD + Propanoyl-CoA <-> Propenoyl-CoA + FADH2 | system | 1.3.8.7 | g0245 or g3297 | -
3-Hydroxypropionyl-CoA hydro-lyase | 3-Hydroxypropionyl-CoA <-> H2O + Propenoyl-CoA | system | 4.2.1.17, 4.2.1.116 | g3307 or g2965 or g1729 or g1628 or g0244 or g2509 or g1178 | -
5,6-dihydrouracil:NAD+ oxidoreductase | NAD+ + 5,6-Dihydrouracil <-> NADH + H+ + Uracil | system | 1.3.1.1 | g1437 or g1436 | -
5,6-Dihydrouracil amidohydrolase | H2O + 5,6-Dihydrouracil <-> 3-Ureidopropionate | system | 3.5.2.2 | g1435 | -
4-aminobutanal:NAD+ 1-oxidoreductase; | H2O + NAD+ + 4-Aminobutyraldehyde <-> NADH + H+ + 4-Aminobutanoate | system | 1.2.1.3, 1.2.1.19, 1.2.1.- | g1480 or g1468 or g1006 | -
S-adenosylmethioninamine:spermidine 3-aminopropyltransferase | Spermidine + S-Adenosylmethioninamine <-> 5'-Methylthioadenosine + Spermine | system | 2.5.1.16, 2.5.1.22 | g1742 | -
rxn02261 | CoA + 3-Hydroxypropanoate <-> H2O + 3-Hydroxypropionyl-CoA | system | 3.1.2.4 | g0244 | -

Subsystem: beta-Alanine metabolism